# Atrazine degradation - Synechococcus sp. JA-3-3Ab
KEGG pathway cya00791
Organism: Synechococcus sp. JA-3-3Ab (Prokaryotes > Bacteria > Cyanobacteriota > Synechococcus)
The steps and any description are KEGG's general ones. This genome's genes are matched to them by orthology.
Class: Metabolism > Xenobiotics biodegradation and metabolism

[Reactions]
  Urea => CO2. Urea + H2O <=> CO2 + 2 Ammonia (R00131, EC 3.5.1.5). Catalysed by urease subunit alpha: ureC (CYA_0603); urease subunit beta: CYA_2585.
  Urea => HCO3-. Urea + 2 H2O <=> HCO3- + 2 Ammonia (R13420, EC 3.5.1.5). Catalysed by urease subunit alpha: ureC; urease subunit beta: CYA_2585.
  1-Carboxybiuret => Urea-1,3-dicarboxylate. 1-Carboxybiuret + H2O <=> Urea-1,3-dicarboxylate + Ammonia (R12333, EC 3.5.1.131). Catalysed by 1-carboxybiuret hydrolase: CYA_2100.
  Biuret => Urea-1-carboxylate. Biuret + H2O <=> Urea-1-carboxylate + Ammonia (R05563, EC 3.5.1.84). Catalysed by biuret amidohydrolase: CYA_1918.
